Transport [c, v] in Saccharomyces cerevisiae S288C
Subsystem of Model Exported from COBRA Toolbox (hongzhonglu/yeast_GEM_multi_omics_analysis), a genome-scale metabolic model of Saccharomyces cerevisiae S288C. It holds 43 reactions and 16 genes.

1. reduced glutathione via ABC system
   ATP + glutathione + H2O → ADP + glutathione + H+ + phosphate  (cytoplasm)
   Genes: YCF1

2. glutathione transport
   glutathione (s_0750) ⇌ glutathione (s_0753)  (cytoplasm)
   Genes: YCF1 or BPT1

3. glycogen vacuolar 'transport' via autophagy
   glycogen (s_0773) → glycogen (s_0774)  (cytoplasm)

4. L-asparagine transport
   H+ (s_0802) + L-asparagine (s_0969) → H+ (s_0794) + L-asparagine (s_0972)  (cytoplasm)
   Genes: AVT1

5. L-aspartate transport
   H+ (s_0802) + L-aspartate (s_0977) → H+ (s_0794) + L-aspartate (s_0973)  (cytoplasm)
   Genes: AVT6

6. L-glutamate transport
   H+ (s_0802) + L-glutamate (s_0996) → H+ (s_0794) + L-glutamate (s_0991)  (cytoplasm)
   Genes: AVT6

7. L-glutamine transport
   H+ (s_0802) + L-glutamine (s_0999) → H+ (s_0794) + L-glutamine (s_1002)  (cytoplasm)
   Genes: AVT1

8. L-isoleucine transport
   H+ (s_0802) + L-isoleucine (s_1016) → H+ (s_0794) + L-isoleucine (s_1019)  (cytoplasm)
   Genes: AVT1

9. L-leucine transport, vacuoluar
   H+ (s_0802) + L-leucine (s_1021) → H+ (s_0794) + L-leucine (s_1024)  (cytoplasm)
   Genes: AVT1

10. L-tyrosine transport
   H+ (s_0802) + L-tyrosine (s_1051) → H+ (s_0794) + L-tyrosine (s_1055)  (cytoplasm)
   Genes: VBA2 or AVT1

11. putrescine transport
   H+ (s_0802) + putrescine (s_1389) ⇌ H+ (s_0794) + putrescine (s_1391)  (cytoplasm)
   Genes: TPO1 or TPO4

12. spermidine transport
   H+ (s_0802) + spermidine (s_1439) ⇌ H+ (s_0794) + spermidine (s_1441)  (cytoplasm)
   Genes: TPO1 or TPO4

13. spermine transport
   H+ (s_0802) + spermine (s_1442) ⇌ H+ (s_0794) + spermine (s_1444)  (cytoplasm)
   Genes: TPO2 or TPO1 or TPO4 or TPO3

14. H+ diffusion
   H+ (s_0794) ⇌ H+ (s_0802)  (cytoplasm)

15. trehalose vacuolar transport
   trehalose (s_1520) ⇌ trehalose (s_1522)  (cytoplasm)

16. water diffusion
   H2O (s_0803) ⇌ H2O (s_0810)  (cytoplasm)

17. Vacuolar cation-chloride cotransporter 1 (Vacuolar homolog of CCC family protein 1)
   sodium (s_3775) + potassium (s_3776) + chloride (s_3777) ⇌ potassium (s_1373) + sodium (s_1437) + chloride (s_3778)  (cytoplasm)
   Genes: VHC1
   Note: added after new annotation (PR #142)

18. Calcium-transporting ATPase 2 (EC 3.6.3.8) (Vacuolar Ca(2+)-ATPase)
   H2O + Ca(2+) + ATP → H+ + phosphate + Ca(2+) + ADP  (cytoplasm)
   Genes: PMC1
   Note: added after new annotation (PR #142)

19. L-alanyl-L-glutamate transport in via proton symport
   H+ (s_0794) + Ala-Glu (s_4038) ⇌ H+ (s_0802) + Ala-Glu (s_4039)  (cytoplasm)

20. Ala-Thr transport via proton symport
   H+ (s_0794) + Ala-Thr (s_4041) ⇌ H+ (s_0802) + Ala-Thr (s_4042)  (cytoplasm)
   Note: added after the Biolog update (PR #149); Ala-Thr_N Source

21. Gly-Met transport via proton symport
   H+ (s_0794) + Gly-Met (s_4086) ⇌ H+ (s_0802) + Gly-Met (s_4087)  (cytoplasm)

22. Gly-Gln transport via proton symport
   H+ (s_0794) + Gly-Gln (s_4057) ⇌ H+ (s_0802) + Gly-Gln (s_4058)  (cytoplasm)

23. Ala-Gln transport via proton symport
   H+ (s_0794) + Ala-Gln (s_4035) ⇌ H+ (s_0802) + Ala-Gln (s_4036)  (cytoplasm)

24. Ala-His transport via proton symport
   H+ (s_0794) + Ala-His (s_4051) ⇌ H+ (s_0802) + Ala-His (s_4052)  (cytoplasm)

25. ala-L-asp-L transport via proton symport
   H+ (s_0794) + Ala-Asp (s_4120) ⇌ H+ (s_0802) + Ala-Asp (s_4121)  (cytoplasm)

26. Gly-Glu transport via proton symport (cytosol to vacuole)
   H+ (s_0794) + Gly-Glu (s_4060) ⇌ H+ (s_0802) + Gly-Glu (s_4061)  (cytoplasm)
   Note: added after the Biolog update (PR #149); Gly-Glu_N Source

27. L-methionine transport, vacuoluar
   L-methionine (s_1029) ⇌ L-methionine (s_3758)  (cytoplasm)
   Note: added after the Biolog update (PR #149); L-methionine_N Source

28. L-threonine transport, vacuoluar
   L-threonine (s_1045) ⇌ L-threonine (s_4043)  (cytoplasm)
   Note: added after the Biolog update (PR #149); L-threonine_N Source

29. Met-Ala transport via proton symport (cytosol to vacuole)
   H+ (s_0794) + Met-Ala (s_4144) ⇌ H+ (s_0802) + Met-Ala (s_3757)  (cytoplasm)
   Note: added after the Biolog update (PR #149); Met-Ala_N Source

30. Ala-Leu transport via proton symport (cytosol to vacuole)
   H+ (s_0794) + Ala-Leu (s_4169) ⇌ H+ (s_0802) + Ala-Leu (s_3840)  (cytoplasm)
   Note: added after the Biolog update (PR #149); Ala-Leu_N Source

31. L-alanylglycine transport via proton antiport
   H+ (s_0794) + Ala-Gly (s_4171) ⇌ H+ (s_0802) + Ala-Gly (s_3838)  (cytoplasm)

32. Gly-Asn transport via proton symport
   H+ (s_0794) + Gly-Asn (s_4054) ⇌ H+ (s_0802) + Gly-Asn (s_4055)  (cytoplasm)
   Note: added after the Biolog update (PR #149); Gly-Asn_N Source

33. L-alanine transport in via proton symport
   H+ (s_0794) + L-alanine (s_0955) ⇌ H+ (s_0802) + L-alanine (s_3759)  (cytoplasm)

34. Glycine transport (vacuole)
   H+ (s_0794) + L-glycine (s_1003) ⇌ H+ (s_0802) + L-glycine (s_3839)  (cytoplasm)

35. ATP transport
   ATP (s_0434) + ADP (s_3883) ⇌ ADP (s_0394) + ATP (s_3881)  (cytoplasm)

36. D-mannose 6-phosphate transport
   D-mannose 6-phosphate (s_0574) ⇌ D-mannose 6-phosphate (s_3898)  (cytoplasm)

37. polyphosphate transport, v-c
   H+ (s_0802) + polyphosphate (s_4290) ⇌ H+ (s_0794) + polyphosphate (s_4018)  (cytoplasm)
   Note: Volatile esters and polyphosphate curation (PR #337)

38. L-arganine transport
   H+ (s_0802) + L-arginine (s_0965) → H+ (s_0794) + L-arginine (s_0968)  (cytoplasm)
   Genes: YPQ1 or VBA2

39. Probable vacuolar amino acid transporter YPQ3 (PQ-loop repeat-containing protein 3) (Protein RTC2) (Restriction of telomere capping protein 2)
   L-arginine (s_0968) ⇌ L-arginine (s_0965)  (cytoplasm)
   Genes: RTC2 or YPQ2
   Note: added after new annotation (PR #142)

40. L-histidine transport, vacuolar
   H+ (s_0802) + L-histidine (s_1006) → H+ (s_0794) + L-histidine (s_1009)  (cytoplasm)
   Genes: YPQ1 or VBA2 or VBA3 or VBA1

41. Probable vacuolar amino acid transporter YPQ3 (PQ-loop repeat-containing protein 3) (Protein RTC2) (Restriction of telomere capping protein 2)
   L-histidine (s_1009) ⇌ L-histidine (s_1006)  (cytoplasm)
   Genes: RTC2 or YPQ2
   Note: added after new annotation (PR #142)

42. L-lysine transport
   H+ (s_0802) + L-lysine (s_1025) → H+ (s_0794) + L-lysine (s_1028)  (cytoplasm)
   Genes: YPQ1 or VBA2 or VBA3 or VBA1

43. Probable vacuolar amino acid transporter YPQ3 (PQ-loop repeat-containing protein 3) (Protein RTC2) (Restriction of telomere capping protein 2)
   L-lysine (s_1028) ⇌ L-lysine (s_1025)  (cytoplasm)
   Genes: RTC2 or YPQ2
   Note: added after new annotation (PR #142)

Genes: YCF1, BPT1, YPQ1, VBA2, AVT1, AVT6, VBA3, VBA1, TPO1, TPO4, TPO2, TPO3, RTC2, YPQ2, VHC1, PMC1